iCN718 strain model 470.2928: Thiamine metabolism
Organism: Acinetobacter baumannii strain 470.2928
9 reactions and 8 genes.

1. Thiaminase, EC 3.5.99.2
   H2O + Thiamin <-> 4-Amino-5-hydroxymethyl-2-methylpyrimidine + 4-Methyl-5-(2-hydroxyethyl)-thiazole + H+  (cytosol)
   Genes: ABAYE0200

2. Hydroxymethylpyrimidine kinase (ATP), EC 2.7.1.49
   4-Amino-5-hydroxymethyl-2-methylpyrimidine + ATP C10H12N5O13P3 -> 4-Amino-2-methyl-5-phosphomethylpyrimidine + ADP C10H12N5O10P2 + H+  (cytosol)
   Genes: ABAYE2989

3. Phosphomethylpyrimidine kinase, EC 2.7.4.7
   4-Amino-2-methyl-5-phosphomethylpyrimidine + ATP C10H12N5O13P3 -> 2-Methyl-4-amino-5-hydroxymethylpyrimidine diphosphate + ADP C10H12N5O10P2  (cytosol)
   Genes: ABAYE2989

4. Thiamine-phosphate diphosphorylase, EC 2.5.1.3
   2-Methyl-4-amino-5-hydroxymethylpyrimidine diphosphate + 4-Methyl-5-(2-phosphoethyl)-thiazole + H+ -> Diphosphate + Thiamin monophosphate  (cytosol)
   Genes: ABAYE1010

5. Thiamine-phosphate kinase, EC 2.7.4.16
   ATP C10H12N5O13P3 + Thiamin monophosphate -> ADP C10H12N5O10P2 + Thiamine diphosphate  (cytosol)
   Genes: ABAYE0093

6. Thiamin pyrophosphatase, EC 3.6.1, 3.6.1.-, 3.6.1.15
   H2O + Thiamine diphosphate <-> H+ + Phosphate + Thiamin monophosphate  (cytosol)
   Genes: ABAYE3296

7. Hydroxyethylthiazole kinase, EC 2.7.1.50
   4-Methyl-5-(2-hydroxyethyl)-thiazole + ATP C10H12N5O13P3 <-> 4-Methyl-5-(2-phosphoethyl)-thiazole + ADP C10H12N5O10P2 + H+  (cytosol)
   Genes: ABAYE1466

8. TBT
   5-amino-1-(5-phospho-D-ribosyl)imidazole -> 4-Amino-5-hydroxymethyl-2-methylpyrimidine  (cytosol)
   Genes: ABAYE3518

9. DAAO
   Glycine <-> Iminoglycine  (cytosol)
   Genes: ABAYE2910